beta-Alanine metabolism in an organism or community that the file does not name
Subsystem of agita_genomic (mishakula-group/Dechloromonas_agitata_GSM), a genome-scale metabolic model of an organism or community that the file does not name. It holds 4 reactions and 4 genes.
The model file names no subsystems; reactions are grouped by the subsystem or pathway that their identifiers have in BiGG, VMH, KEGG or MetaCyc, so a group may be only a fragment of its pathway.

- S-Adenosylmethioninamine0 [agitata_c] + Spermidine0 [agitata_c] + 0.01 agitata_ASAPT_agitata_c upper bound [fraction_reaction] <=> 5-Methylthioadenosine0 [agitata_c] + H+0 [agitata_c] + Spermine0 [agitata_c] + 0.01 agitata_ASAPT_agitata_c lower bound [fraction_reaction]. S-adenosylmethioninamine:spermidine 3-aminopropyltransferase (EC 2.5.1.16), no gene assigned.
- 3-Hydroxypropanoyl-CoA0 [agitata_c] + H2O0 [agitata_c] + 0.01 agitata__3HPCOAHYD_agitata_c lower bound [fraction_reaction] => Hydracrylic acid0 [agitata_c] + CoA0 [agitata_c] + 2 H+0 [agitata_c]. R03158 (EC 3.1.2.4), encoded by agitata_NZ_KI912532_1_258952_258188 or agitata_NZ_KI912532_1_673748_674509.
- CoA0 [agitata_c] + 3-Oxopropanoate0 [agitata_c] + NADP0 [agitata_c] + 0.01 agitata_rxn00502_agitata_c0_agitata_c upper bound [fraction_reaction] => Acetyl-CoA0 [agitata_c] + CO20 [agitata_c] + NADPH0 [agitata_c]. 3-Oxopropanoate:NADP+ oxidoreductase (decarboxylating, CoA-acetylating) (EC 1.2.1.18), encoded by agitata_NZ_KI912532_1_1338042_1336603 or agitata_NZ_KI912532_1_1972421_1970919.
- 2-Oxoglutarate0 [agitata_c] + beta-Alanine0 [agitata_c] + 0.01 agitata_APAT2rm_agitata_c upper bound [fraction_reaction] <=> L-Glutamate0 [agitata_c] + 3-Oxopropanoate0 [agitata_c] + 0.01 agitata_APAT2rm_agitata_c lower bound [fraction_reaction]. beta-alanine:2-oxoglutarate aminotransferase (EC 2.6.1.19), no gene assigned.

Genes: agitata_NZ_KI912532_1_1338042_1336603, agitata_NZ_KI912532_1_1972421_1970919, agitata_NZ_KI912532_1_258952_258188, agitata_NZ_KI912532_1_673748_674509